SRR9221964.asm1 (Gibbons-Lab/2021_microbiome_course_data): Fatty Acid Degradation
Organism: an organism or community that the file does not name
3 reactions and 5 genes.
The model file names no subsystems; reactions are grouped by the subsystem or pathway that their identifiers have in BiGG, VMH, KEGG or MetaCyc, so a group may be only a fragment of its pathway.

1. Fatty acid  CoA ligase  tetradecanoate
   ATP + CoA + Tetradecanoate (n-C14:0) → AMP + Diphosphate + Tetradecanoyl-CoA (n-C14:0CoA)  (cytosol)
   Genes: k141_1006_1 or k141_1272_1 or k141_1551_2 or k141_2039_2 or k141_973_1
   MetaNetX MNXR99145

2. Acyl-CoA dehydrogenase (tetradecanoyl-CoA), EC 1.3.99.3
   NAD+ + Tetradecanoyl-CoA (n-C14:0CoA) ⇌ H+ + NADH + Trans-Tetradec-2-enoyl-CoA  (cytosol)
   MetaNetX MNXR95315

3. R hydroxy acyl CoA thioesterase  C40
   (R)-3-Hydroxybutyryl-CoA + H2O → (R)-3-Hydroxybutanoate + CoA + H+  (cytosol)